Glycolysis / Gluconeogenesis in Porphyromonas gingivalis 381
Subsystem of 1403335.5 (emmamglass/PATHGENN), a genome-scale metabolic model of Porphyromonas gingivalis 381. It holds 18 reactions and 23 genes.
The model file names no subsystems; reactions are grouped by the subsystem or pathway that their identifiers have in BiGG, VMH, KEGG or MetaCyc, so a group may be only a fragment of its pathway.
The model names genes by KEGG entries, such as myl:C3E77_01360. These are probably homologs, not this organism's own genes.

- ALPHA-D-GLUCOSE + ATP <=> ADP + 6-O-phosphonato-alpha-D-glucopyranose + H+ in the cytosol. ATP:alpha-D-glucose 6-phosphotransferase (EC 2.7.1.1, 2.7.1.2), encoded by myl:C3E77_01360 or pgt:PGTDC60_0564.
- 6-O-phosphonato-alpha-D-glucopyranose <=> 6-O-phosphonato-beta-D-fructofuranose in the cytosol. RXN-6182 (EC 5.3.1.9), encoded by pgn:PGN_1155.
- 1,6-di-O-phosphonato-beta-D-fructofuranose + H2O <=> Phosphate + 6-O-phosphonato-beta-D-fructofuranose in the cytosol. D-fructose 1,6-diphosphatase (EC 3.1.3.11), encoded by pgn:PGN_0816.
- D-Glucose <=> beta-D-Glucose in the cytosol. Aldose 1-epimerase (EC 5.1.3.3), encoded by pgn:PGN_0483.
- beta-D-Glucose + ATP <=> beta-D-Glucose 6-phosphate + ADP + H+ in the cytosol. Glucokinase (EC 2.7.1.1, 2.7.1.2), encoded by myl:C3E77_01360 or pgt:PGTDC60_0564.
- D-glucose-6-phosphate <=> beta-D-Glucose 6-phosphate in the cytosol. Glucose-6-Phosphate Isomerase (EC 5.1.3.15, 5.3.1.9), encoded by pgn:PGN_1155.
- beta-D-Glucose 6-phosphate <=> D-fructose-6-phosphate in the cytosol. Glucose-6-Phosphate Isomerase (EC 5.3.1.9), encoded by pgn:PGN_1155.
- Acetate + ATP + CoA <=> Acetyl-CoA + ADP + Phosphate in the cytosol. Acetate--Coa Ligase (Adp-Forming) (EC 6.2.1.13), encoded by tsi:TSIB_0147.
- 2 Oxidizedferredoxin + CoA + Pyruvate <=> 2 Reducedferredoxin + CO2 + Acetyl-CoA + H+ in the cytosol. pyruvate synthase (EC 1.2.7.-, 1.2.7.1), encoded by pgn:PGN_1753 or pgn:PGN_1530 or pgn:PGN_1529 or pgi:PG_0548 or pgt:PGTDC60_0081 or pbf:CFX0092_A0464.
- 3-Phosphoglycerate + ATP <=> 1,3-Bisphospho-D-glycerate + ADP in the cytosol. 3-PGK (EC 2.7.2.3), encoded by pgn:PGN_0433.
- NAD + Phosphate + Glyceraldehyde3-phosphate <=> NADH + H+ + 1,3-Bisphospho-D-glycerate in the cytosol. 3-phosphoglyceraldehyde dehydrogenase (EC 1.2.1.12, 1.2.1.59), encoded by pgi:PG_2124.
- Oxaloacetate + ATP <=> Phosphoenolpyruvate + ADP + CO2 in the cytosol. ATP:oxaloacetate carboxy-lyase (transphosphorylating) (EC 4.1.1.49), encoded by pgn:PGN_0434.
- 2-Phospho-D-glycerate <=> H2O + Phosphoenolpyruvate in the cytosol. 14-3-2-protein (EC 4.2.1.11), encoded by pgn:PGN_1743.
- Dihydrolipoamide-E + NAD <=> Enzyme N6-(lipoyl)lysine + NADH + H+ in the cytosol. Enzyme N6-(Dihydrolipoyl)Lysine:Nad+ Oxidoreductase; Dihydrolipoyl Dehydrogenase (EC 1.8.1.4), encoded by pgn:PGN_0826.
- 1,6-di-O-phosphonato-beta-D-fructofuranose <=> Glycerone-phosphate + Glyceraldehyde3-phosphate in the cytosol. 1,6-Diphosphofructose aldolase (EC 4.1.2.13), encoded by pgn:PGN_1695.
- Glyceraldehyde3-phosphate <=> Glycerone-phosphate in the cytosol. Triosephosphate Isomerase (EC 5.3.1.1), encoded by peo:AS203_08950 or pgn:PGN_0665.
- Glucose-1-phosphate <=> D-glucose-6-phosphate in the cytosol. Phosphoglucomutase (EC 5.4.2.2, 5.4.2.5), encoded by pgn:PGN_1955 or salx:SALLE_v1c03860.
- 3-Phosphoglycerate <=> 2-Phospho-D-glycerate in the cytosol. 2-Phospho-D-glycerate 2,3-phosphomutase (EC 5.4.2.1, 5.4.2.11, 5.4.2.12), encoded by pgi:PG_0130.

Genes: myl:C3E77_01360, pgt:PGTDC60_0564, pgn:PGN_0483, tsi:TSIB_0147, pgn:PGN_0433, pgn:PGN_0434, pgn:PGN_1753, pgn:PGN_1530, pgn:PGN_1529, pgi:PG_0548, pgt:PGTDC60_0081, pbf:CFX0092_A0464, pgn:PGN_1155, pgi:PG_2124, pgn:PGN_0816, pgn:PGN_0826, pgn:PGN_1695, pgn:PGN_1955, salx:SALLE_v1c03860, pgn:PGN_1743, peo:AS203_08950, pgn:PGN_0665, pgi:PG_0130